GCA_013393365.1 (dienerlab/2026_strain_course): L-threonine degradation II
Organism: an organism or community that the file does not name
3 reactions and 2 genes.

- Acetyl-CoA + Glycine <=> CoA + 2-Amino-acetoacetate in the cytosol. Acetyl-CoA:glycine C-acetyltransferase (EC 2.3.1.29), encoded by AP022321_1_820.
- Acetyl-CoA + Glycine <=> CoA + L-2-Amino-acetoacetate in the cytosol. Acetyl-CoA:glycine C-acetyltransferase (EC 2.3.1.29), encoded by AP022321_1_820.
- NAD + L-Threonine => H+ + NADH + L-2-Amino-acetoacetate in the cytosol. L-Threonine:NAD+ oxidoreductase (EC 1.1.1.103), encoded by AP022321_1_1810.

Genes: AP022321_1_820, AP022321_1_1810